One subsystem of 1261057.4 (emmamglass/bacterialvaginosis_interactions), a genome-scale metabolic model of Gardnerella vaginalis JCP7275: 9 reactions and 5 genes.
The model file names no subsystems; reactions are grouped by the subsystem or pathway that their identifiers have in BiGG, VMH, KEGG or MetaCyc, so a group may be only a fragment of its pathway.
Identifiers like gvg:HMPREF0421_20805 are KEGG genes, often of other species, which seem to stand in for this genome's matching genes.

1. Acyl-Coenzyme A Ligase, EC 6.2.1.3
   Palmitate + ATP + CoA → Palmitoyl-CoA + PPi + AMP + H+  (cytosol)
   Genes: gvg:HMPREF0421_20805 or gvh:HMPREF9231_0834 or gvh:HMPREF9231_0620

2. (3R)-3-Hydroxypalmitoyl-[acyl-carrier-protein]:NADP+ oxidoreductase, EC 1.1.1.100, 2.3.1.85, 2.3.1.86
   R-3-hydroxypalmitoyl-acyl-carrierprotein- + NADP + 2 H+ ⇌ 3-oxohexadecanoyl-acp + NADPH  (cytosol)
   Genes: gvh:HMPREF9231_0565

3. 3-Oxo-Dodecanoyl-[Acyl-Carrier Protein] Reductase, EC 1.1.1.100, 2.3.1.85, 2.3.1.86
   D-3-Hydroxydodecanoyl-[acp] + NADP ⇌ 3-oxododecanoyl-acp + NADPH  (cytosol)
   Genes: gvh:HMPREF9231_0565

4. (3R)-3-Hydroxydecanoyl-[acyl-carrier-protein]:NADP+ oxidoreductase, EC 1.1.1.100, 2.3.1.85, 2.3.1.86
   (R)-3-Hydroxydecanoyl-[acyl-carrier protein] + NADP ⇌ 3-oxodecanoyl-acp + NADPH + H+  (cytosol)
   Genes: gvh:HMPREF9231_0565

5. (3R)-3-Hydroxybutanoyl-[acyl-carrier protein]:NADP+ oxidoreductase, EC 1.1.1.100, 2.3.1.85, 2.3.1.86
   (R)-3-Hydroxybutanoyl-[acyl-carrier protein] + NADP ⇌ Acetoacetyl-ACP + NADPH  (cytosol)
   Genes: gvh:HMPREF9231_0565

6. 3-Oxo-Meristoyl-[Acyl-Carrier Protein] Reductase, EC 1.1.1.100, 2.3.1.85, 2.3.1.86
   HMA + NADP ⇌ 3-oxotetradecanoyl-acp + NADPH  (cytosol)
   Genes: gvh:HMPREF9231_0565

7. (3R)-3-Hydroxyoctanoyl-[acyl-carrier-protein]:NADP+ oxidoreductase, EC 1.1.1.100, 2.3.1.85, 2.3.1.86
   (R)-3-Hydroxyoctanoyl-[acyl-carrier protein] + NADP ⇌ 3-oxooctanoyl-acp + NADPH + H+  (cytosol)
   Genes: gvh:HMPREF9231_0565

8. 3-Hydroxyhexanoyl-[Acyl-Carrier Protein] Reductase, EC 1.1.1.100, 2.3.1.85, 2.3.1.86
   D-3-Hydroxyhexanoyl-[acp] + NADP ⇌ 3-Oxohexanoyl-[acp] + NADPH  (cytosol)
   Genes: gvh:HMPREF9231_0565

9. ACCOACr, EC 6.4.1.2
   ATP + Acetyl-CoA + H2CO3 → Malonyl-CoA + ADP + Phosphate + H+  (cytosol)
   Genes: gvg:HMPREF0421_21230

Genes: gvg:HMPREF0421_20805, gvh:HMPREF9231_0834, gvh:HMPREF9231_0620, gvh:HMPREF9231_0565, gvg:HMPREF0421_21230

Subsystem: Fatty acid biosynthesis